One subsystem of SGB_006 (petemeng/metagenomics-best-practices), a genome-scale metabolic model of an organism or community that the file does not name: 33 reactions and 7 genes.

reaction | equation | compartment | EC | gene rule | PMID
Succinyl-CoA:acetyl-CoA C-acyltransferase | CoA + 3-Oxoadipyl-CoA → Acetyl-CoA + Succinyl-CoA | cytosol | 2.3.1.16, 2.3.1.9 | SGB_006__k141_11531_14 or SGB_006__k141_28421_6 or SGB_006__k141_57097_2 | -
Acetyl-CoA:acetyl-CoA C-acetyltransferase | 2 Acetyl-CoA ⇌ CoA + Acetoacetyl-CoA | cytosol | 2.3.1.16, 2.3.1.9 | SGB_006__k141_11531_14 or SGB_006__k141_28421_6 or SGB_006__k141_57097_2 | -
(R)-3-Hydroxybutanoyl-CoA:NADP+ oxidoreductase | H+ + NADPH + Acetoacetyl-CoA → NADP + (R)-3-Hydroxybutanoyl-CoA | cytosol | 1.1.1.36 | SGB_006__k141_11531_13 or SGB_006__k141_51712_2 or SGB_006__k141_6409_2 | -
(3R)-3-Hydroxybutanoyl-CoA hydro-lyase | (R)-3-Hydroxybutanoyl-CoA ⇌ H2O + Crotonyl-CoA | cytosol | 4.2.1.55 | - | -
(S)-3-Hydroxybutanoyl-CoA hydro-lyase | (S)-3-Hydroxybutyryl-CoA ⇌ H2O + Crotonyl-CoA | cytosol | 4.2.1.55 | - | -
rxn03874 | H2O + H+ + Crotonyl-CoA ⇌ 3-Hydroxybutanoyl-CoA | cytosol | 4.2.1.55 | - | -
3-Hydroxybutyryl-CoA-hydratase | H2O + H+ + Crotonyl-CoA ⇌ 3-Hydroxybutyryl-CoA | cytosol | 4.2.1.55 | SGB_006__k141_9946_1 | -
(S)-3-Hydroxybutanoyl-CoA:NADP+ oxidoreductase | 2 H+ + NADPH + Acetoacetyl-CoA → NADP + 3-Hydroxybutanoyl-CoA | cytosol | 1.1.1.36 | SGB_006__k141_11531_13 or SGB_006__k141_51712_2 or SGB_006__k141_6409_2 | -
3_Hydroxybutyryl_CoA_reductase | NAD + M_3_Hydroxybutyryl_CoA ⇌ 2 H+ + NADH + Acetoacetyl-CoA | cytosol | 1.1.1.36 | SGB_006__k141_11531_13 or SGB_006__k141_51712_2 or SGB_006__k141_6409_2 | -
acetyl-CoA:propanoyl-CoA 2-C-acetyltransferase | Acetyl-CoA + Propionyl-CoA ⇌ CoA + 2-Methylacetoacetyl-CoA | cytosol | 2.3.1.16, 2.3.1.9 | SGB_006__k141_11531_14 or SGB_006__k141_28421_6 or SGB_006__k141_57097_2 | -
butanoyl-CoA:acetyl-CoA C-butanoyltransferase | Acetyl-CoA + Butyryl-CoA ⇌ CoA + 3-Oxohexanoyl-CoA | cytosol | 2.3.1.16, 2.3.1.9 | SGB_006__k141_11531_14 or SGB_006__k141_28421_6 or SGB_006__k141_57097_2 | -
(3R)-3-Hydroxyacyl-CoA:NADP+ oxidoreductase | H+ + NADPH + 3-Oxohexanoyl-CoA ⇌ NADP + (R)-Hydroxyhexanoyl-CoA | cytosol | 1.1.1.36 | SGB_006__k141_11531_13 or SGB_006__k141_51712_2 or SGB_006__k141_6409_2 | -
Octanoyl-CoA:acetyl-CoA C-acyltransferase | Acetyl-CoA + Octanoyl-CoA ⇌ CoA + 3-Oxodecanoyl-CoA | cytosol | 2.3.1.16, 2.3.1.9 | SGB_006__k141_11531_14 or SGB_006__k141_28421_6 or SGB_006__k141_57097_2 | -
(3R)-3-Hydroxyacyl-CoA:NADP+ oxidoreductase | H+ + NADPH + 3-Oxodecanoyl-CoA ⇌ NADP + (R)-Hydroxydecanoyl-CoA | cytosol | 1.1.1.36 | SGB_006__k141_11531_13 or SGB_006__k141_51712_2 or SGB_006__k141_6409_2 | -
myristoyl-CoA:acetylCoA C-myristoyltransferase | Acetyl-CoA + Myristoyl-CoA ⇌ CoA + 3-Oxopalmitoyl-CoA | cytosol | 2.3.1.16, 2.3.1.9 | SGB_006__k141_11531_14 or SGB_006__k141_28421_6 or SGB_006__k141_57097_2 | -
Decanoyl-CoA:acetyl-CoA C-acyltransferase | Acetyl-CoA + Decanoyl-CoA ⇌ CoA + 3-Oxododecanoyl-CoA | cytosol | 2.3.1.16, 2.3.1.9 | SGB_006__k141_11531_14 or SGB_006__k141_28421_6 or SGB_006__k141_57097_2 | -
(R)-Hydroxyacyl-CoA:NADP oxidoreductase | H+ + NADPH + 3-Oxododecanoyl-CoA ⇌ NADP + (R)-3-Hydroxydodecanoyl-CoA | cytosol | 1.1.1.36 | SGB_006__k141_11531_13 or SGB_006__k141_51712_2 or SGB_006__k141_6409_2 | -
Hexanoyl-CoA:acetyl-CoA C-acyltransferase | Acetyl-CoA + Hexanoyl-CoA ⇌ CoA + 3-Oxooctanoyl-CoA | cytosol | 2.3.1.16, 2.3.1.9 | SGB_006__k141_11531_14 or SGB_006__k141_28421_6 or SGB_006__k141_57097_2 | -
(3R)-3-Hydroxyacyl-CoA:NADP+ oxidoreductase | H+ + NADPH + 3-Oxooctanoyl-CoA ⇌ NADP + (R)-Hydroxyoctanoyl-CoA | cytosol | 1.1.1.36 | SGB_006__k141_11531_13 or SGB_006__k141_51712_2 or SGB_006__k141_6409_2 | -
rxn03796 | CoA + Benzoyl acetyl-CoA ⇌ H+ + Acetyl-CoA + Benzoyl-CoA | cytosol | 2.3.1.16, 2.3.1.9 | SGB_006__k141_11531_14 or SGB_006__k141_28421_6 or SGB_006__k141_57097_2 | -
Acyl-CoA:acetyl-CoA C-acyltransferase | Acetyl-CoA + Acyl-CoA ⇌ CoA + 3-Oxoacyl-CoA | cytosol | 2.3.1.16, 2.3.1.9 | SGB_006__k141_11531_14 or SGB_006__k141_28421_6 or SGB_006__k141_57097_2 | -
(3R)-3-Hydroxyacyl-CoA:NADP+ oxidoreductase | NADP + (R)-3-Hydroxyacyl-CoA ⇌ H+ + NADPH + 3-Oxoacyl-CoA | cytosol | 1.1.1.36 | SGB_006__k141_11531_13 or SGB_006__k141_51712_2 or SGB_006__k141_6409_2 | -
Lauroyl-CoA:acetyl-CoA C-acyltransferase | Acetyl-CoA + Lauroyl-CoA ⇌ CoA + 3-Oxotetradecanoyl-CoA | cytosol | 2.3.1.16, 2.3.1.9 | SGB_006__k141_11531_14 or SGB_006__k141_28421_6 or SGB_006__k141_57097_2 | -
(3R)-3-Hydroxyacyl-CoA:NADP+ oxidoreductase | H+ + NADPH + 3-Oxotetradecanoyl-CoA ⇌ NADP + (R)-3-hydroxytetradecanoyl-coa | cytosol | 1.1.1.36 | SGB_006__k141_11531_13 or SGB_006__k141_51712_2 or SGB_006__k141_6409_2 | -
rxn07681 | Acetyl-CoA + OPC6-CoA ⇌ CoA + 3-Oxo-OPC8-CoA | cytosol | 2.3.1.16, 2.3.1.9 | SGB_006__k141_11531_14 or SGB_006__k141_28421_6 or SGB_006__k141_57097_2 | -
rxn07685 | Acetyl-CoA + OPC4-CoA ⇌ CoA + 3-Oxo-OPC6-CoA | cytosol | 2.3.1.16, 2.3.1.9 | SGB_006__k141_11531_14 or SGB_006__k141_28421_6 or SGB_006__k141_57097_2 | -
rxn07689 | Acetyl-CoA + (+)-7-Isojasmonic acid CoA ⇌ CoA + 3-Oxo-OPC4-CoA | cytosol | 2.3.1.16, 2.3.1.9 | SGB_006__k141_11531_14 or SGB_006__k141_28421_6 or SGB_006__k141_57097_2 | -
rxn07727 | Acetyl-CoA + (4Z,7Z,10Z,13Z,16Z,19Z)-Docosahexaenoyl-CoA ⇌ CoA + (6Z,9Z,12Z,15Z,18Z,21Z)-3-Oxotetracosahexa-6,9,12,15,18,21-enoyl-CoA | cytosol | 2.3.1.16, 2.3.1.9 | SGB_006__k141_11531_14 or SGB_006__k141_28421_6 or SGB_006__k141_57097_2 | -
rxn07743 | Acetyl-CoA + (4Z,7Z,10Z,13Z,16Z)-Docosapentaenoyl-CoA ⇌ CoA + (6Z,9Z,12Z,15Z,18Z)-3-Oxotetracosapenta-6,9,12,15,18-enoyl-CoA | cytosol | 2.3.1.16, 2.3.1.9 | SGB_006__k141_11531_14 or SGB_006__k141_28421_6 or SGB_006__k141_57097_2 | -
7-methyl-3-oxo-6-octenoyl-CoA:acetyl-CoA C-acyltransferase | CoA + 7-Methyl-3-oxo-6-octenoyl-CoA ⇌ Acetyl-CoA + 5-Methylhex-4-enoyl-CoA | cytosol | 2.3.1.16, 2.3.1.9 | SGB_006__k141_11531_14 or SGB_006__k141_28421_6 or SGB_006__k141_57097_2 | -
3-methylcrotonyl-CoA:acetyl-CoA C-acyltransferase | CoA + 5-Methyl-3-oxo-4-hexenoyl-CoA ⇌ H+ + Acetyl-CoA + Dimethylacryloyl-CoA | cytosol | 2.3.1.16, 2.3.1.9 | SGB_006__k141_11531_14 or SGB_006__k141_28421_6 or SGB_006__k141_57097_2 | -
acetyl-CoA C-acyltransferase, putative / 3-ketoacyl-CoA thiolase, putative | CoA + 3alpha,7alpha-Dihydroxy-5beta-24-oxocholestanoyl-CoA → Propionyl-CoA + Chenodeoxyglycocholoyl-CoA | cytosol | 2.3.1.16, 2.3.1.9 | SGB_006__k141_11531_14 or SGB_006__k141_28421_6 or SGB_006__k141_57097_2 | -
3-ketoacyl-CoA thiolase | CoA + 3-Oxostearoyl-CoA → H+ + Acetyl-CoA + Palmitoyl-CoA | cytosol | 2.3.1.16, 2.3.1.9 | SGB_006__k141_11531_14 or SGB_006__k141_28421_6 or SGB_006__k141_57097_2 | -

Subsystem: PWY-8425